One subsystem of Mycoplasmoidaceae_MAG_06__testmultiplegenomes_RAST_fbamodel_SEED_model (TheMEMOLab/SalmonMicrobialGenomeAtlas_SMGA), a genome-scale metabolic model of an organism or community that the file does not name: 3 reactions and 3 genes.
The model file names no subsystems; reactions are grouped by the subsystem or pathway that their identifiers have in BiGG, VMH, KEGG or MetaCyc, so a group may be only a fragment of its pathway.

1. Methylthioadenosine methylthioribohydrolase, EC 3.2.2.16, 3.2.2.9
   H2O + 5-Methylthioadenosine <-> Adenine + 5-Methylthio-D-ribose  (cytosol_0)
   Genes: Mycoplasmoidaceae_MAG_06__testmultiplegenomes.RAST.CDS.841 and Mycoplasmoidaceae_MAG_06__testmultiplegenomes.RAST.CDS.841

2. S-Adenosyl-L-homocysteine homocysteinylribohydrolase, EC 3.2.2.9
   H2O + S-Adenosyl-homocysteine <-> Adenine + S-Ribosylhomocysteine  (cytosol_0)
   Genes: Mycoplasmoidaceae_MAG_06__testmultiplegenomes.RAST.CDS.841

3. ATP L methionine S adenosyltransferase, EC 2.5.1.6
   H2O + ATP + L-Methionine -> Phosphate + PPi + S-Adenosyl-L-methionine + H+  (cytosol_0)
   Genes: Mycoplasmoidaceae_MAG_06__testmultiplegenomes.RAST.CDS.669 or Mycoplasmoidaceae_MAG_06__testmultiplegenomes.RAST.CDS.670

Subsystem: Cysteine and methionine metabolism